One subsystem of 2702.474 (emmamglass/bacterialvaginosis_interactions), a genome-scale metabolic model of Gardnerella vaginalis: 5 reactions and 2 genes.
The model file names no subsystems; reactions are grouped by the subsystem or pathway that their identifiers have in BiGG, VMH, KEGG or MetaCyc, so a group may be only a fragment of its pathway.
Gene identifiers with a prefix, such as vir:X953_15095, appear to be sequence matches in KEGG and can belong to other species.

- Sulfatide + H2O <=> Cerebroside + Sulfate + H+ in the cytosol. Sulfatide sulfohydrolase (EC 3.1.6.1, 3.1.6.8), encoded by vir:X953_15095.
- 5-acetamido-3,5-dideoxy-D-glycero-beta-D-galacto-non-2-ulopyranosonate + Cerebroside <=> GM4 + H2O in the cytosol. Acylneuraminyl hydrolase (EC 3.2.1.18), encoded by gvh:HMPREF9231_0063.
- Sphinganine + NADP <=> 3-Dehydrosphinganine + NADPH + H+ in the cytosol. Sphinganine:NADP+ 3-oxidoreductase (EC 1.1.1.102), no gene assigned.
- L-Serine + H+ + Palmitoyl-CoA <=> 3-Dehydrosphinganine + CoA + CO2 in the cytosol. Palmitoyl-CoA:L-serine C-palmitoyltransferase (decarboxylating) (EC 2.3.1.50), no gene assigned.
- ATP + Sphinganine <=> ADP + H+ + Sphinganine 1-phosphate in the cytosol. Sphinganine Kinase (EC 2.7.1.91), no gene assigned.

Subsystem: Sphingolipid metabolism